One subsystem of Generated from BioCyc Pathway/Genome Database (bernardnguyen/RetSynth), a genome-scale metabolic model of an organism or community that the file does not name: 9 reactions and 17 genes.

- a long-chain acyl-[acyl-carrier protein] + H2O => a long-chain fatty acid + a holo-[acyl-carrier protein] + H+ in the CCO-CYTOSOL. RXN-17108 (EC 3.1.2.14), encoded by G-44237.
- a [LuxE]-L-cysteine + a long-chain fatty acid + ATP => a [LuxE]-S-(long-chain fatty acyl)-L-cysteine + diphosphate + AMP in the CCO-CYTOSOL. 6.2.1.19-RXN, encoded by G-44238.
- a [LuxE]-S-(long-chain fatty acyl)-L-cysteine + NADPH + H+ => a long-chain aldehyde + a [LuxE]-L-cysteine + NADP+ in the CCO-CYTOSOL. RXN-17107 (EC 1.2.1.50), encoded by G-44236.
- a long-chain aldehyde + FMNH2 + oxygen => a long-chain fatty acid + FMN + H2O + 2 H+ + hnu in the CCO-CYTOSOL. Vibrio fischeri luciferase (EC 1.14.14.3), encoded by G-247 and G-248.
- FMNH2 + NAD+ <=> FMN + NADH + 2 H+ in the CCO-CYTOSOL. FMNH2:NAD+ oxidoreductase (EC 1.5.1.42), encoded by (SCO5092) or (G-44232) or (G-16004) or (G-14519) or (G-11234) or (G-10735) or (G-10077) or (G-14969) or (b3844).
- (S)-3-hydroxytetradecanoyl-CoA + H2O => 3-hydroxymyristate + coenzyme A + H+ in the CCO-CYTOSOL. RXN-16395-CPD0-2171/WATER//CPD-12808/CO-A/PROTON.39. (EC 3.1.2.2), encoded by (G-44237) or (G-9360) or (b0452) or (b1253).
- 9,10,18-trihydroxystearoyl-CoA + H2O => 9,10,18-trihydroxystearate + coenzyme A + H+ in the CCO-CYTOSOL. RXN-16395-CPD-17628/WATER//91018-TRIHYDROXYSTEARATE/CO-A/PROTON.54. (EC 3.1.2.2), encoded by (G-44237) or (G-9360) or (b0452) or (b1253).
- 22-hydroxy-docosanoyl-CoA + H2O => 22-hydroxydocosanoate + coenzyme A + H+ in the CCO-CYTOSOL. RXN-16395-CPD-14826/WATER//CPD-7838/CO-A/PROTON.38. (EC 3.1.2.2), encoded by (G-44237) or (G-9360) or (b0452) or (b1253).
- adrenoyl-CoA + H2O => adrenate + coenzyme A + H+ in the CCO-CYTOSOL. RXN-16395-CPD-17323/WATER//CPD-17322/CO-A/PROTON.39. (EC 3.1.2.2), encoded by (G-44237) or (G-9360) or (b0452) or (b1253).

Subsystem: bacterial bioluminescence